Cardiolipin Biosynthesis CL(18:1(9Z)/18:1(11Z)/18:2(9Z,12Z)/22:6(4Z,7Z,10Z,13Z,16Z,19Z)) (SMP0079198, PW080214)

Organism: Bos taurus
Category: Metabolic

Description
Cardiolipin (CL) is an important component of the inner mitochondrial membrane where it constitutes about 20% of the total lipid composition. It is essential for the optimal function of numerous enzymes that are involved in mitochondrial energy metabolism. (Wikipedia) Cardiolipin biosynthesis occurs mainly in the mitochondria, but there also exists an alternative synthesis route for CDP-diacylglycerol that takes place in the endoplasmic reticulum. This second route may supplement this pathway. All membrane-localized enzymes are coloured dark green in the image. First, dihydroxyacetone phosphate (or glycerone phosphate) from glycolysis is used by the cytosolic enzyme glycerol-3-phosphate dehydrogenase [NAD(+)] to synthesize sn-glycerol 3-phosphate. Second, the mitochondrial outer membrane enzyme glycerol-3-phosphate acyltransferase esterifies an acyl-group to the sn-1 position of sn-glycerol 3-phosphate to form 1-acyl-sn-glycerol 3-phosphate (lysophosphatidic acid or LPA). Third, the enzyme 1-acyl-sn-glycerol-3-phosphate acyltransferase converts LPA into phosphatidic acid (PA or 1,2-diacyl-sn-glycerol 3-phosphate) by esterifying an acyl-group to the sn-2 position of the glycerol backbone. PA is then transferred to the inner mitochondrial membrane to continue cardiolipin synthesis. Fourth, magnesium-dependent phosphatidate cytidylyltransferase catalyzes the conversion of PA into CDP-diacylglycerol. Fifth, CDP-diacylglycerol--glycerol-3-phosphate 3-phosphatidyltransferase synthesizes phosphatidylglycerophosphate (PGP). Sixth, phosphatidylglycerophosphatase and protein-tyrosine phosphatase dephosphorylates PGP to form phosphatidylglycerol (PG). Last, cardiolipin synthase catalyzes the synthesis of cardiolipin by transferring a phosphatidyl group from a second CDP-diacylglycerol to PG. It requires a divalent metal cation cofactor.

Reactions and transport
1. NADH + Dihydroxyacetone phosphate + Hydrogen Ion => NAD + Glycerol 3-phosphate; catalyst: Glycerol-3-phosphate dehydrogenase [NAD(+)], cytoplasmic (GPD1)
2. Oleoyl-CoA + Glycerol 3-phosphate => Coenzyme A + LPA(18:1(9Z)/0:0); catalyst: Dihydroxyacetone phosphate acyltransferase (GNPAT)
3. LPA(18:1(9Z)/0:0) + cis-Vaccenoyl-CoA => Coenzyme A + PA(18:1(9Z)/18:1(11Z)); catalyst: 1-acyl-sn-glycerol-3-phosphate acyltransferase delta (AGPAT4)
4. Transport: PA(18:1(9Z)/18:1(11Z)) [Mitochondrial Outer Membrane] => PA(18:1(9Z)/18:1(11Z)) [Mitochondrial Inner Membrane]
5. Cytidine triphosphate + PA(18:1(9Z)/18:1(11Z)) => CDP-DG(18:1(9Z)/18:1(11Z)) + Pyrophosphate; catalyst: Phosphatidate cytidylyltransferase 2 (CDS2); EC 2.7.7.41
6. CDP-DG(18:1(9Z)/18:1(11Z)) + Glycerol 3-phosphate => Cytidine monophosphate + PGP(18:1(9Z)/18:1(11Z)); catalyst: CDP-diacylglycerol--glycerol-3-phosphate 3-phosphatidyltransferase, mitochondrial (PGS1); EC 2.7.8.5
7. Water + PGP(18:1(9Z)/18:1(11Z)) => PG(18:1(9Z)/18:1(11Z)) + Phosphate; catalyst: Protein tyrosine phosphatase, mitochondrial 1 (PTPMT1)
8. PG(18:1(9Z)/18:1(11Z)) + CDP-DG(18:2(9Z,12Z)/22:6(4Z,7Z,10Z,13Z,16Z,19Z)) => Cytidine monophosphate + CL(18:1(9Z)/18:1(11Z)/18:2(9Z,12Z)/22:6(4Z,7Z,10Z,13Z,16Z,19Z)); catalyst: CRLS1 protein (CRLS1)

Linked pathways
Glycolysis via Dihydroxyacetone phosphate

Proteins
Glycerol-3-phosphate dehydrogenase [NAD(+)], cytoplasmic (GPD1, Q5EA88); Phosphatidate cytidylyltransferase 2 (CDS2, A0JNC1); Dihydroxyacetone phosphate acyltransferase (GNPAT, A4IF87); CDP-diacylglycerol--glycerol-3-phosphate 3-phosphatidyltransferase, mitochondrial (PGS1, Q2KJ28); CRLS1 protein (CRLS1, A5PJS7); Protein tyrosine phosphatase, mitochondrial 1 (PTPMT1, Q2NKZ7); 1-acyl-sn-glycerol-3-phosphate acyltransferase delta (AGPAT4, Q5E9R2)

Metabolites
CDP-DG(18:1(9Z)/18:1(11Z)); CDP-DG(18:2(9Z,12Z)/22:6(4Z,7Z,10Z,13Z,16Z,19Z)); CL(18:1(9Z)/18:1(11Z)/18:2(9Z,12Z)/22:6(4Z,7Z,10Z,13Z,16Z,19Z)); Coenzyme A; Cytidine monophosphate; Cytidine triphosphate; Dihydroxyacetone phosphate; Glycerol 3-phosphate; Hydrogen Ion; LPA(18:1(9Z)/0:0); NAD; NADH; Oleoyl-CoA; PA(18:1(9Z)/18:1(11Z)); PG(18:1(9Z)/18:1(11Z)); PGP(18:1(9Z)/18:1(11Z)); Phosphate; Pyrophosphate; Water; cis-Vaccenoyl-CoA